46506.2062 (emmamglass/PATHGENN): genome-scale metabolic model of Bacteroides stercoris
File 46506.2062.sbml in the GitHub repository emmamglass/PATHGENN.

The model has 1076 reactions, 1139 metabolites and 885 genes. Metabolites by compartment: cytosol 1091, extracellular 48.
The model file names no subsystems; reactions are grouped by the subsystem or pathway that their identifiers have in BiGG, VMH, KEGG or MetaCyc, so a group may be only a fragment of its pathway.

Subsystems (reactions, genes):
- Reactions with no subsystem: 99, 145
- Purine metabolism: 68, 79
- Pyrimidine metabolism: 59, 45
- Exchange and demand reactions: 49, 0
- Fatty acid biosynthesis: 43, 17
- Transport: 42, 0
- Porphyrin and chlorophyll metabolism: 30, 40
- Glycolysis / Gluconeogenesis: 24, 41
- Cysteine and methionine metabolism: 23, 36
- Glycine, serine and threonine metabolism: 22, 26
- Arginine and proline metabolism: 22, 19
- Alanine, aspartate and glutamate metabolism: 18, 31
- Phenylalanine, tyrosine and tryptophan biosynthesis: 18, 20
- Galactose metabolism: 18, 22
- Ubiquinone and other terpenoid-quinone biosynthesis: 18, 17
- One carbon pool by folate: 17, 15
- Glycerophospholipid metabolism: 17, 21
- Valine, leucine and isoleucine biosynthesis: 17, 10
- Pentose phosphate pathway: 16, 21
- Amino sugar and nucleotide sugar metabolism: 16, 35
- Folate biosynthesis: 16, 20
- Fructose and mannose metabolism: 15, 24
- Nicotinate and nicotinamide metabolism: 14, 16
- Histidine metabolism: 14, 17
- Lipopolysaccharide biosynthesis: 14, 17
- Pyruvate metabolism: 13, 17
- Pentose and glucuronate interconversions: 13, 16
- Vitamin B6 metabolism: 13, 8
- Pantothenate and CoA biosynthesis: 13, 14
- Terpenoid backbone biosynthesis: 12, 10
- Starch and sucrose metabolism: 12, 26
- Lysine biosynthesis: 12, 13
- Valine, leucine and isoleucine degradation: 11, 8
- Riboflavin metabolism: 10, 11
- Propanoate metabolism: 10, 10
- Chlorocyclohexane and chlorobenzene degradation: 10, 4
- Drug metabolism - other enzymes: 9, 11
- Glyoxylate and dicarboxylate metabolism: 9, 13
- Citrate cycle (TCA cycle): 9, 14
- Thiamine metabolism: 8, 19
- Streptomycin biosynthesis: 8, 14
- Glutathione metabolism: 8, 10
- Biotin metabolism: 7, 7
- Phenylalanine metabolism: 7, 13
- Methane metabolism: 7, 9
- Peptidoglycan biosynthesis: 6, 10
- Inositol phosphate metabolism: 6, 8
- Toluene degradation: 6, 4
- Chloroalkane and chloroalkene degradation: 6, 4
- Glucosinolate biosynthesis: 6, 1
- Selenocompound metabolism: 5, 18
- Glycerolipid metabolism: 5, 8
- Taurine and hypotaurine metabolism: 5, 4
- Nitrogen metabolism: 5, 8
- Fatty Acid Degradation: 5, 4
- Sphingolipid metabolism: 4, 17
- Cyanoamino acid metabolism: 4, 12
- Butanoate metabolism: 4, 4
- Phosphonate and phosphinate metabolism: 4, 4
- Tyrosine metabolism: 4, 3
- D-Glutamine and D-glutamate metabolism: 4, 4
- Sulfur metabolism: 4, 4
- Primary bile acid biosynthesis: 4, 1
- Steroid hormone biosynthesis: 3, 2
- beta-Alanine metabolism: 3, 5
- dTDP-3-acetamido-alpha-D-fucose biosynthesis: 3, 3
- Retinol metabolism: 3, 2
- Fluorobenzoate degradation: 3, 3
- Drug metabolism - cytochrome P450: 3, 1
- fatty acid beta-oxidation II (peroxisome): 3, 3
- Monoterpenoid biosynthesis: 3, 1
- Lipoic acid metabolism: 3, 4
- superpathway of phospholipid biosynthesis I (bacteria): 3, 0
- Ascorbate and aldarate metabolism: 2, 2
- Phenylpropanoid biosynthesis: 2, 12
- Carbon fixation in photosynthetic organisms: 2, 3
- Butirosin and neomycin biosynthesis: 2, 6
- D-Alanine metabolism: 2, 3
- Naphthalene degradation: 2, 1
- Benzoate degradation: 2, 3
- Arachidonic acid metabolism: 2, 2
- Tryptophan metabolism: 2, 3
- capsaicin biosynthesis: 2, 0
- Biosynthesis of unsaturated fatty acids: 1, 3
- lactose degradation II: 1, 11
- Penicillin and cephalosporin biosynthesis: 1, 2
- Biosynthesis of type II polyketide products: 1, 1
- enterobacterial common antigen biosynthesis: 1, 5
- cyanate degradation: 1, 2
- Rapoport-Luebering glycolytic shunt: 1, 1
- N-Glycan biosynthesis: 1, 6
- Biosynthesis of ansamycins: 1, 2
- Glycosphingolipid biosynthesis - ganglio series: 1, 11
- pyruvate fermentation to acetate and lactate I: 1, 1
- superpathway of cytosolic glycolysis (plants), pyruvate dehydrogenase and TCA cycle: 1, 1
- superpathway of seleno-compound metabolism: 1, 3
- beta-alanine biosynthesis II: 1, 2
- Metabolism of xenobiotics by cytochrome P450: 1, 1
- Limonene and pinene degradation: 1, 1
- nylon-6 oligomer degradation: 1, 1
- Lysine degradation: 1, 1
- superpathway of (Kdo)2-lipid A biosynthesis: 1, 1
- Kdo transfer to lipid IVA III (Chlamydia): 1, 1
- molybdenum cofactor biosynthesis: 1, 1
- Polyketide sugar unit biosynthesis: 1, 1
- Styrene degradation: 1, 1
- Aminobenzoate degradation: 1, 1
- L-methionine biosynthesis IV (archaea): 1, 0
- iron reduction and absorption: 1, 0
- L-lysine biosynthesis I: 1, 0
- assimilatory sulfate reduction II: 1, 0
- 1,3-propanediol biosynthesis (engineered): 1, 0

Biomass reaction Biomass Reaction: 0.4 Protein biosynthesis + 0.15 RNA transcription + 0.05 DNA replication + 0.05 Lipid + 0.2 Cofactor Pool + 20 H2O + 20 ATP => Biomass + 20 ADP + 20 Phosphate